Starch and sucrose metabolism in Homo sapiens
Subsystem of HOP62 (SysBioChalmers/EnzymeConstrained_humanModels), a genome-scale metabolic model of Homo sapiens. It holds 25 reactions and 16 genes.

reaction | equation | compartment | EC | gene rule | PMID
HMR_3989 | H2O + maltose => 2 glucose | extracellular | 3.2.1.20 | GAA or GANC | 1885588, 2141837, 3128290, 6362728, 7358666
HMR_4122 | H2O + 2 NAD+ + UDP-glucose => 3 H+ + 2 NADH + UDP-glucuronate | cytosol | 1.1.1.22 | UGDH | 9737970, 9850599
HMR_4837 | H2O + trehalose => 2 glucose | extracellular | 3.2.1.28 | PGGHG | 5125320, 8222277, 8773341, 9427547
HMR_9727 | UDP-glucose => H+ + UDP + glycogen | cytosol | 2.4.1.11 | GYS1 or PPP1R3C or PPP1R3B | -
HMR_8568 | H2O + maltodecaose => fructose + maltononaose | cytosol | 3.2.1.1 | AMY2B | -
HMR_8570: Alpha-Amylase | 2 H2O + maltononaose => 2 fructose + maltoheptaose | cytosol | 3.2.1.1 | AMY2B | -
HMR_8572: Alpha-Amylase | H2O + maltoheptaose => fructose + maltohexaose | cytosol | 3.2.1.1 | AMY2B | -
HMR_8574: Alpha-Amylase | H2O + maltohexaose => fructose + maltopentaose | cytosol | 3.2.1.1 | AMY2B | -
HMR_8576: Alpha-Amylase | H2O + maltopentaose => fructose + maltotetraose | cytosol | 3.2.1.1 | AMY2B | -
HMR_8578: Alpha-Amylase | H2O + maltotetraose => fructose + maltotriose | cytosol | 3.2.1.1 | AMY2B | -
HMR_8591 | H2O + maltotriose => glucose + maltose | cytosol | 3.2.1.20 | GANC | -
HMR_8587 | H2O + maltose => 2 glucose | cytosol | 3.2.1.20 | GANC | -
HMR_8592 | H2O + maltotriose => glucose + maltose | lysosome | 3.2.1.20 | GAA | -
HMR_8589 | H2O + maltose => 2 glucose | lysosome | 3.2.1.20 | GAA | -
AMY2e: Alpha-Amylase, Extracellular (Glygn2 -> Glygn4) | 8 H2O + glycogenin G4G7 => 8 glucose + Glycogen, Structure 4 (Glycogenin-1,6-{2[1,4-Glc], [1,4-Glc]}) | extracellular | 3.2.1.1 | SLC3A2 | -
TREH: Alpha, Alpha-Trehalase | H2O + trehalose => 2 glucose | cytosol | 3.2.1.28 | PGGHG | -
r0093: UDPglucose Pyrophosphohydrolase | H2O + UDP-glucose => 2 H+ + UMP + glucose-1-phosphate | extracellular | 3.6.1.45 | ENPP1 | 11579996, 11946484, 12429023, 12846830, 1315502, 2822037, 2848456, 3001038, 4403504, 7532398, 7860751, 8001561
HMR_5395 | glycogenin + 8 UDP-glucose => glycogenin G8 + 8 H+ + 8 UDP | cytosol | 2.4.1.186 | GYG2 or GYG1 | 12133002, 4475632, 5810070
HMR_5396 | glycogenin G8 + 3 UDP-glucose => glycogenin G11 + 3 H+ + 3 UDP | cytosol | 2.4.1.11 | GYG2 or GYS1 or GYG1 | 12133002, 4475632, 5810070
HMR_5397 | glycogenin G11 => glycogenin G4G7 | cytosol | 2.4.1.18 | GBE1 | 12133002, 4475632, 5810070
HMR_5398 | glycogenin G4G7 + 3 Pi => 3 glucose-1-phosphate + glycogenin G4G4 | cytosol | 2.4.1.1 | PYGL or PYGB | 12133002, 4475632, 5810070
HMR_5399 | glycogenin G4G4 => glycogenin G7G1 | cytosol | 2.4.1.25 | AGL | 12133002, 4475632, 5810070
HMR_5400 | glycogenin G7G1 + H2O => glucose + glycogenin G7 | cytosol | 3.2.1.33 | AGL | 12133002, 4475632, 5810070
HMR_5401 | glycogenin G7 + 7 Pi => 7 glucose-1-phosphate + glycogenin | cytosol | 2.4.1.1 | PYGL or PYGB | 12133002, 4475632, 5810070
GLDBRAN: Glycogen Debranching Enzyme | glycogenin G4G4 + H2O => glucose + glycogenin G7 | cytosol | 3.2.1.33 | AGL | 1374391

Genes: GAA, GANC, UGDH, PGGHG, GYG2, GYG1, GYS1, PPP1R3C, PPP1R3B, GBE1, PYGL, PYGB, AGL, AMY2B, SLC3A2, ENPP1